SRR9275386.asm1 (Gibbons-Lab/2021_microbiome_course_data): Other Amino Acid Metabolism
Organism: an organism or community that the file does not name
3 reactions and 3 genes.
The model file names no subsystems; reactions are grouped by the subsystem or pathway that their identifiers have in BiGG, VMH, KEGG or MetaCyc, so a group may be only a fragment of its pathway.

reaction | equation | compartment | EC | gene rule | PMID
AMID4: Amidase | Acetamide + H2O → Acetate + Ammonium | cytosol | 3.5.1.4 | k141_104_17 | -
CHOLD: Choline dehydrogenase | Choline + Nicotinamide adenine dinucleotide → Betaine aldehyde + H+ + Nicotinamide adenine dinucleotide - reduced | cytosol | 1.1.1.1 | k141_134_14 or k141_208_2 | -
NH4OHDs: NH4OH dissociation | H+ + Ammonium hydroxide ⇌ H2O + Ammonium | cytosol | - | - | -

Genes: k141_104_17, k141_134_14, k141_208_2